One subsystem of Path2Models BMID000000141744, a genome-scale metabolic model of Desulfarculus baarsii (strain ATCC 33931 / DSM 2075 / VKM B-1802 / 2st14): 4 reactions and 9 genes.
The model assigns no subsystems; reactions are grouped by the KEGG pathway of their KEGG reaction, so a group may be only a fragment of its pathway. Arrows are two-way because the pipeline did not curate directions.

reaction | equation | compartment | EC | gene rule | PMID
dTDP-6-deoxy-L-talose:NADP+ 4-oxidoreductase | H(+) + dTDP-4-dehydro-6-deoxy-L-mannose(2-) + NADPH <=> NADP(+) + dTDP-6-deoxy-beta-L-mannose | intracellular | 1.1.1.133, 1.1.1.134 | Deba_1026 or Deba_2289 or MetaCyc_GH2J_2326_MONOMER | -
dTDP-4-dehydro-6-deoxy-D-glucose 3,5-epimerase | dTDP-4-dehydro-6-deoxy-L-mannose(2-) <=> dTDP-4-dehydro-6-deoxy-alpha-D-glucose | intracellular | 5.1.3.13 | Deba_2291 or MetaCyc_GH2J_2328_MONOMER | -
dTDPglucose 4,6-hydro-lyase | H2O + dTDP-4-dehydro-6-deoxy-alpha-D-glucose <=> dTDP-alpha-D-glucose | intracellular | 4.2.1.46 | Deba_2288 or MetaCyc_GH2J_2325_MONOMER | -
dTTP:alpha-D-glucose-1-phosphate thymidylyltransferase | H(+) + diphosphate(3-) + dTDP-alpha-D-glucose <=> H(+) + dTTP(3-) + alpha-D-glucose 1-phosphate(2-) | intracellular | 2.7.7.24, 2.7.7.33 | Deba_2290 or MetaCyc_GH2J_2327_MONOMER | -

Genes: Deba_1026, Deba_2289, MetaCyc_GH2J_2326_MONOMER, Deba_2291, MetaCyc_GH2J_2328_MONOMER, Deba_2288, MetaCyc_GH2J_2325_MONOMER, Deba_2290, MetaCyc_GH2J_2327_MONOMER

Subsystem: Polyketide sugar unit biosynthesis